Path2Models BMID000000141860: genome-scale metabolic model of Acidovorax avenae (strain ATCC 19860 / DSM 7227 / JCM 20985 / NCPPB 1011)
Generated automatically from KEGG and MetaCyc with the SuBliMinaL Toolbox for the Path2Models project (PMID 24180668). The file also holds 1178 placeholder transport steps without genes, one for each metabolite, which are not listed.

The model has 1151 reactions, 2298 metabolites and 817 genes. Metabolites by compartment: intracellular 1133, extracellular 1132, biomass 33.
The model assigns no subsystems; reactions are grouped by the KEGG pathway of their KEGG reaction, so a group may be only a fragment of its pathway. Arrows are two-way because the pipeline did not curate directions.

Subsystems (reactions, genes):
- Purine metabolism: 80, 72
- Fatty acid biosynthesis: 44, 24
- Arginine and proline metabolism: 44, 44
- Pyrimidine metabolism: 43, 45
- Porphyrin and chlorophyll metabolism: 40, 36
- Glycolysis / Gluconeogenesis: 38, 39
- Pyruvate metabolism: 38, 56
- Fatty acid degradation: 32, 27
- Phenylalanine, tyrosine and tryptophan biosynthesis: 32, 24
- Glyoxylate and dicarboxylate metabolism: 31, 45
- Glycine, serine and threonine metabolism: 30, 39
- Alanine, aspartate and glutamate metabolism: 30, 35
- Cysteine and methionine metabolism: 30, 29
- Amino sugar and nucleotide sugar metabolism: 28, 22
- Valine, leucine and isoleucine degradation: 28, 42
- Pentose phosphate pathway: 27, 23
- Glycerophospholipid metabolism: 27, 22
- Carbon fixation pathways in prokaryotes: 26, 57
- Butanoate metabolism: 26, 52
- Folate biosynthesis: 26, 15
- Citrate cycle (TCA cycle): 25, 32
- Fatty acid elongation: 25, 19
- One carbon pool by folate: 24, 14
- Valine, leucine and isoleucine biosynthesis: 24, 19
- Aminoacyl-tRNA biosynthesis: 23, 26
- Methane metabolism: 22, 32
- Propanoate metabolism: 22, 31
- Tyrosine metabolism: 20, 25
- Fructose and mannose metabolism: 19, 14
- Reactions with no subsystem: 19, 51
- Tryptophan metabolism: 19, 29
- Ubiquinone and other terpenoid-quinone biosynthesis: 19, 12
- Pantothenate and CoA biosynthesis: 19, 21
- Carbon fixation in photosynthetic organisms: 18, 14
- Phenylalanine metabolism: 18, 23
- Nitrogen metabolism: 17, 23
- Nicotinate and nicotinamide metabolism: 17, 15
- Starch and sucrose metabolism: 16, 17
- Aminobenzoate degradation: 16, 17
- Terpenoid backbone biosynthesis: 16, 15
- Lysine biosynthesis: 16, 19
- Lipopolysaccharide biosynthesis: 16, 14
- Biotin metabolism: 16, 18
- Glutathione metabolism: 15, 23
- Benzoate degradation: 15, 24
- Histidine metabolism: 15, 21
- Vitamin B6 metabolism: 15, 8
- Peptidoglycan biosynthesis: 14, 10
- Sulfur metabolism: 13, 15
- beta-Alanine metabolism: 12, 18
- Toluene degradation: 12, 6
- Riboflavin metabolism: 12, 9
- Geraniol degradation: 11, 15
- Ascorbate and aldarate metabolism: 10, 15
- Biosynthesis of unsaturated fatty acids: 10, 18
- Lysine degradation: 10, 25
- Chlorocyclohexane and chlorobenzene degradation: 10, 6
- Glycerolipid metabolism: 10, 12
- Thiamine metabolism: 9, 7
- Pentose and glucuronate interconversions: 8, 14
- Cyanoamino acid metabolism: 8, 12
- Styrene degradation: 8, 10
- Chloroalkane and chloroalkene degradation: 8, 9
- Inositol phosphate metabolism: 7, 5
- Galactose metabolism: 7, 6
- D-Glutamine and D-glutamate metabolism: 7, 9
- Dioxin degradation: 6, 4
- Selenocompound metabolism: 6, 10
- Streptomycin biosynthesis: 6, 6
- Ether lipid metabolism: 6, 2
- Naphthalene degradation: 6, 3
- Synthesis and degradation of ketone bodies: 5, 12
- C5-Branched dibasic acid metabolism: 5, 9
- alpha-Linolenic acid metabolism: 5, 2
- Xylene degradation: 5, 4
- Taurine and hypotaurine metabolism: 4, 10
- Caprolactam degradation: 4, 9
- Fluorobenzoate degradation: 4, 5
- Phosphonate and phosphinate metabolism: 4, 4
- Polyketide sugar unit biosynthesis: 4, 4
- Arachidonic acid metabolism: 4, 6
- Lipoic acid metabolism: 4, 2
- Glucosinolate biosynthesis: 3, 2
- Penicillin and cephalosporin biosynthesis: 3, 6
- D-Alanine metabolism: 3, 4
- Butirosin and neomycin biosynthesis: 3, 3
- Nitrotoluene degradation: 3, 1
- Limonene and pinene degradation: 3, 6
- Carotenoid biosynthesis: 3, 1
- Phenylpropanoid biosynthesis: 3, 1
- Novobiocin biosynthesis: 2, 4
- Isoquinoline alkaloid biosynthesis: 2, 3
- Tropane, piperidine and pyridine alkaloid biosynthesis: 2, 3
- Polycyclic aromatic hydrocarbon degradation: 2, 1
- Ethylbenzene degradation: 2, 2
- Retinol metabolism: 2, 2
- Atrazine degradation: 1, 3
- Benzoxazinoid biosynthesis: 1, 1
- Biosynthesis of vancomycin group antibiotics: 1, 1
- Tetracycline biosynthesis: 1, 5
- Aflatoxin biosynthesis: 1, 5
- Biosynthesis of type II polyketide products: 1, 2
- Linoleic acid metabolism: 1, 1
- Zeatin biosynthesis: 1, 1
- N-Glycan biosynthesis: 1, 1
- Biosynthesis of siderophore group nonribosomal peptides: 1, 1
- Biosynthesis of ansamycins: 1, 1

Biomass reaction BIOMASS_REACTION: glycine + L-tyrosine zwitterion + L-aspartate(1-) + L-lysinium(1+) + L-threonine zwitterion + L-isoleucine zwitterion + L-leucine zwitterion + L-valine zwitterion + L-argininium(1+) + L-asparagine zwitterion + glutamate(1-) + L-glutamine zwitterion + L-proline + L-histidine zwitterion + L-alanine zwitterion + L-serine + L-cysteine zwitterion + L-methionine zwitterion + L-phenylalanine + L-tryptophan zwitterion + AMP + GMP(3-) + CMP + UMP(2-) + dAMP + dGMP(2-) + dCMP(2-) + dTMP + glycogen + ATP => ADP + phosphate + biomass